Cardiolipin Biosynthesis CL(i-14:0/17:0/i-20:0/i-21:0) (SMP0691256)

Organism: Rattus norvegicus
Category: Metabolite Pathway / Metabolic
Propagated by homology from SMP0237571

Description:
Cardiolipin (CL) is an important component of the inner mitochondrial membrane where it constitutes about 20% of the total lipid composition. It is essential for the optimal function of numerous enzymes that are involved in mitochondrial energy metabolism (Wikipedia). Cardiolipin biosynthesis occurs mainly in the mitochondria, but there also exists an alternative synthesis route for CDP-diacylglycerol that takes place in the endoplasmic reticulum. This second route may supplement this pathway. All membrane-localized enzymes are coloured dark green in the image. First, dihydroxyacetone phosphate (or glycerone phosphate) from glycolysis is used by the cytosolic enzyme glycerol-3-phosphate dehydrogenase [NAD(+)] to synthesize sn-glycerol 3-phosphate. Second, the mitochondrial outer membrane enzyme glycerol-3-phosphate acyltransferase esterifies an acyl-group to the sn-1 position of sn-glycerol 3-phosphate to form 1-acyl-sn-glycerol 3-phosphate (lysophosphatidic acid or LPA). Third, the enzyme 1-acyl-sn-glycerol-3-phosphate acyltransferase converts LPA into phosphatidic acid (PA or 1,2-diacyl-sn-glycerol 3-phosphate) by esterifying an acyl-group to the sn-2 position of the glycerol backbone. PA is then transferred to the inner mitochondrial membrane to continue cardiolipin synthesis. Fourth, magnesium-dependent phosphatidate cytidylyltransferase catalyzes the conversion of PA into CDP-diacylglycerol. Fifth, CDP-diacylglycerol--glycerol-3-phosphate 3-phosphatidyltransferase synthesizes phosphatidylglycerophosphate (PGP). Sixth, phosphatidylglycerophosphatase and protein-tyrosine phosphatase dephosphorylates PGP to form phosphatidylglycerol (PG). Last, cardiolipin synthase catalyzes the synthesis of cardiolipin by transferring a phosphatidyl group from a second CDP-diacylglycerol to PG. It requires a divalent metal cation cofactor.

References:
PMID 15057822, PMID 22673903, PMID 15489334, PMID 15632090